Trehalose metabolism in Saccharomyces cerevisiae
Subsystem of Lahtvee2016 - Automatically generated model for S. cerevisiae - etoh40_3 (BioModels MODEL1511100005), a genome-scale metabolic model of Saccharomyces cerevisiae. It holds 4 reactions.

reaction | equation | compartment | EC | gene rule | PMID
TPS1_OLD: Trehalose-6-phosphate synthase | UDP-glucose + alpha-D-glucose 6-phosphate <=> alpha,alpha'-trehalose 6-phosphate + UDP | cytosol | 2.4.1.15 | - | -
TPS2_OLD: Trehalose-phosphatase | alpha,alpha'-trehalose 6-phosphate + H2O <=> alpha,alpha-trehalose + phosphate | cytosol | 3.1.3.12 | - | -
ATH1_OLD: Vacuolar acid trehalase | alpha,alpha-trehalose + H2O => 2 alpha-D-glucose | cytosol | 3.2.1.28 | - | -
r0193: Trehalose synthase complex regulatory subunit TPS3 | UDP-glucose + alpha-D-glucose 6-phosphate => alpha,alpha'-trehalose 6-phosphate + UDP | cytosol | 2.4.1.15 | - | -